Cardiolipin Biosynthesis CL(20:4(5Z,8Z,11Z,14Z)/20:2(11Z,14Z)/16:1(9Z)/18:1(9Z)) (SMP0713169)

Organism: Rattus norvegicus
Category: Metabolite Pathway / Metabolic

Summary
Cardiolipin (CL) is an important component of the inner mitochondrial membrane where it constitutes about 20% of the total lipid composition. It is essential for the optimal function of numerous enzymes that are involved in mitochondrial energy metabolism (Wikipedia). Cardiolipin biosynthesis occurs mainly in the mitochondria, but there also exists an alternative synthesis route for CDP-diacylglycerol that takes place in the endoplasmic reticulum. This second route may supplement this pathway. All membrane-localized enzymes are coloured dark green in the image. First, dihydroxyacetone phosphate (or glycerone phosphate) from glycolysis is used by the cytosolic enzyme glycerol-3-phosphate dehydrogenase [NAD(+)] to synthesize sn-glycerol 3-phosphate. Second, the mitochondrial outer membrane enzyme glycerol-3-phosphate acyltransferase esterifies an acyl-group to the sn-1 position of sn-glycerol 3-phosphate to form 1-acyl-sn-glycerol 3-phosphate (lysophosphatidic acid or LPA). Third, the enzyme 1-acyl-sn-glycerol-3-phosphate acyltransferase converts LPA into phosphatidic acid (PA or 1,2-diacyl-sn-glycerol 3-phosphate) by esterifying an acyl-group to the sn-2 position of the glycerol backbone. PA is then transferred to the inner mitochondrial membrane to continue cardiolipin synthesis. Fourth, magnesium-dependent phosphatidate cytidylyltransferase catalyzes the conversion of PA into CDP-diacylglycerol. Fifth, CDP-diacylglycerol--glycerol-3-phosphate 3-phosphatidyltransferase synthesizes phosphatidylglycerophosphate (PGP). Sixth, phosphatidylglycerophosphatase and protein-tyrosine phosphatase dephosphorylates PGP to form phosphatidylglycerol (PG). Last, cardiolipin synthase catalyzes the synthesis of cardiolipin by transferring a phosphatidyl group from a second CDP-diacylglycerol to PG. It requires a divalent metal cation cofactor.

References
PMID 15057822, PMID 22673903, PMID 15489334, PMID 15632090